Cutin, suberine and wax biosynthesis in Populus trichocarpa
Subsystem of Populus_trichocarpa_SEED_model (dengxiao01/model_contorl), a genome-scale metabolic model of Populus trichocarpa. It holds 6 reactions and 3 genes.
The model file names no subsystems; reactions are grouped by the subsystem or pathway that their identifiers have in BiGG, VMH, KEGG or MetaCyc, so a group may be only a fragment of its pathway.

1. Hexadecanoic acid:fatty acid omega-hydroxylase (rxn16289_c0), EC 1.14.-.-, 1.14.13.-
   NADPH + O2 + H+ + Palmitate → H2O + NADP + 16-Hydroxypalmitate  (cytosol_0)
   Genes: Potri.009G145400.1 or Potri.004G185300.1 or Potri.014G085800.1

2. Hexadecanoic acid:fatty acid omega-hydroxylase (rxn16289_r0), EC 1.14.-.-, 1.14.13.-
   NADPH + O2 + H+ + Palmitate → H2O + NADP + 16-Hydroxypalmitate  (endoplasmic_Reticulum_0)
   Genes: Potri.009G145400.1 or Potri.004G185300.1 or Potri.014G085800.1

3. cis 9 10 epoxystearate NADPH oxygen oxidoreductase 18 hydroxylating (rxn16291_c0), EC 1.14.-.-, 1.14.13.-
   NADPH + O2 + H+ + 8-(3-octyloxiran-2-yl)octanoate → H2O + NADP + 18,9(10)-HEpSTA(1-)  (cytosol_0)
   Genes: Potri.009G145400.1 or Potri.004G185300.1 or Potri.014G085800.1

4. cis 9 10 epoxystearate NADPH oxygen oxidoreductase 18 hydroxylating r0 (rxn16291_r0), EC 1.14.-.-, 1.14.13.-
   NADPH + O2 + H+ + 8-(3-octyloxiran-2-yl)octanoate → H2O + NADP + 18,9(10)-HEpSTA(1-)  (endoplasmic_Reticulum_0)
   Genes: Potri.009G145400.1 or Potri.004G185300.1 or Potri.014G085800.1

5. 9,10-dihydroxystearate,NADPH:oxygen oxidoreductase (18-hydroxylating) (rxn16300_c0), EC 1.14.-.-, 1.14.13.-
   NADPH + O2 + H+ + 9,10-Dihydroxystearic acid → H2O + NADP + 9,10,18-Trihydroxystearate  (cytosol_0)
   Genes: Potri.009G145400.1 or Potri.004G185300.1 or Potri.014G085800.1

6. 9,10-dihydroxystearate,NADPH:oxygen oxidoreductase (18-hydroxylating) (rxn16300_r0), EC 1.14.-.-, 1.14.13.-
   NADPH + O2 + H+ + 9,10-Dihydroxystearic acid → H2O + NADP + 9,10,18-Trihydroxystearate  (endoplasmic_Reticulum_0)
   Genes: Potri.009G145400.1 or Potri.004G185300.1 or Potri.014G085800.1

Genes: Potri.009G145400.1, Potri.004G185300.1, Potri.014G085800.1